One subsystem of NL_bin_36_pep (JianfengLiu1/Biohydrogen_GEMs_iMeta), a genome-scale metabolic model of an organism or community that the file does not name: 8 reactions and 5 genes.
The model file names no subsystems; reactions are grouped by the subsystem or pathway that their identifiers have in BiGG, VMH, KEGG or MetaCyc, so a group may be only a fragment of its pathway.

1. Acetyldiaminopimelate transaminase
   2-Oxoglutarate + N6 Acetyl LL 2 6 diaminoheptanedioate + H+ <=> N Acetyl L 2 amino 6 oxopimelate + L-Glutamate  (cytosol)

2. Ornithine transacetylase, EC 2.3.1.35
   N2-Acetyl-L-ornithine + L-Glutamate <=> N-Acetyl-L-glutamate + Ornithine  (cytosol)
   Genes: NL_bin_36_GM000674

3. Ornithine carbamoyltransferase
   Carbamoyl phosphate + Ornithine <=> L-Citrulline + H+ + Phosphate  (cytosol)
   Genes: NL_bin_36_GM000649

4. L-alanine dehydrogenase, EC 1.4.1.1
   L-Alanine + H2O + Nicotinamide adenine dinucleotide => H+ + Nicotinamide adenine dinucleotide - reduced + Ammonium + Pyruvate  (cytosol)
   Genes: NL_bin_36_GM000243

5. Carbamoyl-phosphate synthase (glutamine-hydrolysing)
   2 ATP + L-Glutamine + H2O + Bicarbonate => 2 ADP + Carbamoyl phosphate + L-Glutamate + 2 H+ + Phosphate  (cytosol)
   Genes: NL_bin_36_GM000224 and NL_bin_36_GM000225

6. L-Aspartate 2-oxoglutarate aminotransferase
   L-Arogenate + Oxaloacetate <=> L-Aspartate + Prephenate + H+  (cytosol)

7. 5-methyltetrahydropteroyltriglutamate methyltransferase
   S-Adenosyl-L-homocysteine + H+ + 5 Methyltetrahydropteroyltri L glutamate C25H36N8O12 <=> S-Adenosyl-L-methionine + Tetrahydropteroyltri L glutamate C24H34N8O12  (cytosol)

8. Shikimate kinase
   ATP + Shikimate => ADP + Shikimate 5-phosphate + H+  (cytosol)

Subsystem: Amino Acid Metabolism